AGORA2 Escherichia coli DEC9A: Exchange/demand reaction
Organism: Escherichia coli DEC9A
579 reactions and 112 genes.

- ATP + Water -> ADP + proton + hydrogenphosphate in the cytosol. Demand for ATP, Cytosolic, no gene assigned.
- -> DNA replication in the cytosol. DNA replication, encoded by unknown gene and (BF03_RS03785 or WP_000072067.1) and (WP_000833618.1 or BF03_RS07235 or WP_000918826.1) and BF03_RS22105 and BF03_RS17575 and (BF03_RS12280 or WP_001281242.1) and BF03_RS04150 and BF03_RS23875 and BF03_RS07440 and unknown gene and BF03_RS18755 and unknown genes and BF03_RS04785 and BF03_RS21395 and (WP_000126687.1 or BF03_RS02065) and unknown gene and (BF03_RS03800 or WP_000059106.1) and BF03_RS03795 and unknown genes and BF03_RS07405 and BF03_RS11095.
- -> Protein biosynthesis in the cytosol. Protein biosynthesis, encoded by BF03_RS05885 and BF03_RS14520 and BF03_RS05805 and BF03_RS23950 and BF03_RS10165 and BF03_RS05815 and BF03_RS05915 and BF03_RS10555 and BF03_RS05855 and BF03_RS06540 and BF03_RS06535 and BF03_RS02620 and BF03_RS18805 and BF03_RS21385 and BF03_RS15325 and BF03_RS05800 and (WP_000004477.1 or BF03_RS05960) and BF03_RS05555 and BF03_RS05865 and BF03_RS05830 and BF03_RS05870 and BF03_RS03070 and BF03_RS23855 and BF03_RS0127365 and (BF03_RS22955 or BF03_RS05905) and BF03_RS05820 and BF03_RS05875 and BF03_RS03460 and BF03_RS05880 and BF03_RS05850 and BF03_RS15340 and unknown gene and BF03_RS01120 and BF03_RS19985 and BF03_RS05930 and BF03_RS00845 and BF03_RS11160 and BF03_RS05760 and BF03_RS05810 and BF03_RS01115 and BF03_RS10150 and BF03_RS05895 and unknown gene and BF03_RS15335 and (BF03_RS22950 or BF03_RS04790) and BF03_RS05765 and unknown gene and BF03_RS02625 and BF03_RS05890 and BF03_RS15905 and BF03_RS05840 and BF03_RS05920 and BF03_RS15320 and BF03_RS07240 and BF03_RS09555 and BF03_RS13055 and BF03_RS03075 and unknown gene and BF03_RS06345 and unknown gene and BF03_RS24660 and BF03_RS0124965 and BF03_RS05835 and BF03_RS02630 and BF03_RS03465 and BF03_RS01125 and BF03_RS03805 and BF03_RS06350 and BF03_RS15330 and BF03_RS19515 and BF03_RS05825 and (BF03_RS01740 or BF03_RS08530 or BF03_RS01745) and BF03_RS05860 and BF03_RS05910 and BF03_RS14465 and BF03_RS05845 and BF03_RS06640.
- -> RNA transcription in the cytosol. RNA transcription, encoded by unknown gene and BF03_RS02615 and unknown gene and BF03_RS05925 and BF03_RS02610 and (WP_001031055.1 or BF03_RS06620) and unknown gene and BF03_RS07280 and BF03_RS11755 and (BF03_RS03810 or WP_000239730.1) and BF03_RS10300 and BF03_RS10160 and (WP_000437371.1 or BF03_RS07230).
Boundary reactions, cytosol, leaves the system: 4-Hydroxy-benzyl alcohol; 5-deoxyribose; 5-Methylthio-D-ribose; S-Adenosyl-4-methylthio-2-oxobutanoate; glycolaldehyde; Hydroquinone; Sodium; Biotin; 5-Deoxyadenosine; glycine betaine; KDO(2)-lipid IV(A) with laurate; [ThiS protein].
Boundary reactions, cytosol, both ways: 4,5-dihydroxy-2,3-pentanedione; Produced biomass; 5,6-Dimethylbenzimidazole; Sulfur; Thiocarboxy-[ThiS protein].
Boundary reactions, extracellular space, both ways: 1,5-Diaminopentane; 1-hydroxy S-ibuprofen; 1-hydroxy S-ibuprofen-glucuronide; 1-OH-midazolam-glucuronide; 1-OH-midazolam; 2-Dehydro-3-deoxy-D-gluconate; 2-Demethylmenaquinone 8; 2-hydroxy-atorvastatin-acid / ortho-hydroxy-atorvastatin acid; 2-hydroxy-atorvastatin-acyl-glucuronide; 2-hydroxy-atorvastatin-lactone / ortho-hydroxy-atorvastatin lactone; 2-hydroxy-atorvastatin-lactone-glucuronide; 2-hydroxy-S-ibuprofen; 2-hydroxy S-ibuprofen-glucuronide; 2-Oxobutanoate; 2-Hydroxycarbamazepine; 2-Hydroxy Carbamazepine Glucuronide; 2-Hydroxymetronidazole; 2-Hydroxymetronidazole Glucuronide; (3,4-dihydroxyphenyl)acetate; L-dopa; 3-hydroxy S-ibuprofen; 3-hydroxy S-ibuprofen-glucuronide; 3-Hydroxyphenylacetate; 3-methoxy-acetaminophen; 3-Hydroxycarbamazepine; 3-Hydroxy Carbamazepine Glucuronide; 3-Hydroxydesloratadine; 3-Hydroxydesloratadine Glucuronide; 3-Hydroxy N-Desethylamiodarone (3-Hydroxy_MDEA) (M8); 3-Hydroxy N-Desethylamiodarone Glucuronide (3-Hydroxy_MDEA_Glc) (M15); 3-Hydroxymorphinan; 3-Hydroxymorphinan O-Glucuronide; 4-Aminobutanoate; 4-Aminobenzoate; 4-Dehydroxytempol; 4-Dehydroxytempol 1-O-Glucuronide; 4-OH-midazolam-glucuronide; (4-hydroxyphenyl)acetaldehyde; 4-Hydroxydiclofenac; 4-Hydroxydiclofenac Glucuronide; 4-Hydroxybenzyl Ketoprofen; 4-Hydroxybenzyl Ketoprofen Glucuronide; 4-Hydroxy Levamisole (M1); 4-Hydroxy Levamisole Glucuronide; 4-Hydroxymethamphetamine; 4-Hydroxymethamphetamine Glucuronide; 4-Hydroxypropanolol; 4-Hydroxypropranolol Glucuronide; 4-Hydroxytriazolam; 4-Hydroxy Triazolam Glucuronide; 4-Hydroxyvoriconazole; 4-Hydroxyvoriconazole Glucuronide; 4-OH-midazolam; 5-Fluorouracil; 5-Methyltetrahydrofolate; 5-Hydroxy-Sulfapyridine; 5-Hydroxy-Sulfapyridine-O-Glucuronide; 5-hydroxy-fluvastatin; 5-hydroxy-fluvastatin-glucuronide; 6-beta-OH-gliclazide; 6-beta-OH-gliclazide-glucuronide; 6-hydroxy-fluvastatin; 6-hydroxy-fluvastatin-glucuronide; 7-Aminoclonazepam; 7-beta-OH-gliclazide; 7-beta-OH-gliclazide-glucuronide; 7-Dehydrochenodeoxycholate; 3alpha,12alpha-Dihydroxy-7-oxo-5beta-cholanate; 7-hydroxy-Efavirenz; 7-hydroxy-Efavirenz Glucuronide; 8,14-Dihydroxyefavirenz; 8,14-Dihydroxyefavirenz Glucuronide; 8-hydroxy-Efavirenz; 8-hydroxy-Efavirenz Glucuronide; chenodeoxycholate; L-cysteate(1-); N-Hydroxylated Phenacetin; N-Hydroxylated Phenacetin Glucuronide; R-6-Hydroxywarfarin; R-6-Hydroxywarfarin Glucuronate; R-7-Hydroxywarfarin; R-7-Hydroxy Warfarin Glucuronate; R-8-Hydroxywarfarin; R-8-Hydroxywarfarin Glucuronate; S-4-Hydroxywarfarin; S-4-Hydroxywarfarin Glucuronate; S-6-Hydroxywarfarin; S-6-Hydroxywarfarin Glucuronate; Acetate; Acetyl 4-Aminobenzoylglycine; Acetyl 4-Aminobenzoylglycine Glucuronide; Acetaldehyde; N-acetyl-D-glucosamine; acetaminophen/ paracetamol; Acetaminophen Glucuronide; Acetaminophen glucuronide; Adenosine; Adenosylcobalamin; 2-Oxoglutarate; D-alanine; L-alanine; L-alanyl-L-aspartate; L-alanyl-L-glutamine; L-alanyl-L-glutamate; L-alanylglycine; L-alanyl-L-histidine; L-alanyl-L-leucine; L-alanyl-L-threonine; Allantoin; 4-Hydroxyalprazolam; 4-Hydroxyalprazolam Glucuronide; Alpha-Hydroxyalprazolam; Alpha-Hydroxyalprazolam Glucuronide; Desmethylalfentanil (AM14); Desmethylalfentanil Glucuronide (AM14 Glucuronide); AM1c (cyclosporine); AM1c-glucuronide (cyclosporine); N-(4-Hydroxyphenyl)Propanamide (AM5); N-(4-Hydroxyphenyl)Propanamide Glucuronide (AM5 Glucuronide); Desmethylnoralfentanil (AM6); Desmethylnoralfentanil Glucuronide (AM6 Glucuronide); Amiodarone; Carboxylamiodarone (M12); Carboxylamiodarone Glucuronide (M19); Amiodarone Glucuronide (M16); 4-Aminobenzoylglycine; 4-Aminobenzoylglycine Glucuronide; Oxidation Product Of M3 M6; Amantadine M6 Glucuronide; 7-Amino Nitrozepam; L-arabinose; Arbutin; L-arginine; L-asparagine; arsenite; arsenate; L-aspartate; atorvastatin-acid; atorvastatin-acyl-glucuronide / G2; atorvastatin-ether-glucuronide -G1; atorvastatin-lactone; atorvastatin-lactone-ether-glucuronide / G3; (Bis-(P-Hydroxyphenyl)-Pyridyl-2-Methane; Bis-(P-Hydroxy-Phenyl)-Pyridyl-2-Methane Glucuronide; BILR 355; BILR M10; BILR M12; BILR M14; BILR M15; BILR M16.
Boundary reactions, extracellular space, both ways: BILR M7; Bosentan; Bosentan Glucuronide; Biotin; butanesulfonate; benzoate; Benzoic Acid Glucuronide; Benzamide; calcium(2+); S-carboxy ibuprofen; S-carboxy ibuprofen glucuronide; Cob(I)alamin; Cob(II)alamin; Carbamazepine; Carbamazepine Glucuronide; Cadmium; CD6168; CD6168 Glucuronide; cellobiose; L-cysteinylglycine; Chloramphenicol; Chloramphenicol 3-Glucuronide; Choline; Cholate; Citrate; Chloride; Celecoxib; Carboxycelecoxib; Carboxycelecoxib Glucuronide; Celecoxib Glucuronide; Clopidogrel Carboxylic Acid; Clopidogrel Acyl-Beta-D-Glucuronide; Carbon dioxide; Co2+; L-Carnitine; cerivastatin-M1; cerivastatin-M23; cytosine; crotonobetaine; Cu2+; cerivastatin-M1-glucuronide; cerivastatin-M23-glucuronide; Cyanate; Cytidine; Clonazepam; Deaminated Amiodarone (M5); Deaminated Amiodarone Glucuronide (M14); 2-deoxyadenosine; Diclofenac; Diclofenac Acyl Glucuronide; deoxycholic acid; Deoxycytidine; Di-N-Desethylamiodarone (DDEA); Di-N-Desethylamiodarone Glucuronide Conjugate (DDEA_Glc); Desmethylastemizole; Desmethylastemozole Glucuronide; Gemcitabine; 2,2-Difluorodeoxyuridine; glycochenodeoxycholate; Deoxyguanosine; 5,6-Dihydro-5-fluorouracil; 2,3-dihydroxicinnamic acid; 3-(2,3-Dihydroxyphenyl)propanoate; Digoxin; Digoxin 16-Glucuronide; Deoxyinosine; Deleobuvir; Deleobuvir Glucuronide; Dimethylamine; Dimethyl sulfide; Dimethyl sulfoxide; 5-O-Desmethyl Donepezil; 6-O-Desmethyldonepezil; Donepezil Metabolite M11; Donepezil Metabolite M12; Donepezil Metabolite M13; Donepezil Metabolite M14; Donepezil Metabolite M9; Etravarine Dihydroxylated (M4, M5, M6); Etravarine Dihydroxylated Glucuronide; Dihydroxyvoriconazole; Dihydroxyvoriconazole Glucuronide; Dopamine; 2-deoxy-D-ribose; Deoxyuridine; Dextrorphan; Dextrorphan O-Glucuronide; Efavirenz; Efavirenz Glucuronide; Eltrombopag; Eltrombopag Glucuronide (M2); Eltrombopag M3 (Glucuronide Conjugate); Eltrombopag M4 (Glucuronide Conjugate); Estradiol c; 17beta-estradiol 3-glucosiduronic acid; Estriol c; 16-Glucuronide-estriol; Estrone cytosol; estrone 3-glucosiduronic acid; Ethanolamine; ethanesulfonate; Ethanol; Ezetimibe; Ezetimibe Glucuronide; formaldehyde; 5-Fluorocytosine; Fe2+; Fe3+; Ferrichrome; Folate; Formate; D-Fructose; D-Fructuronate; L-Fucose 1-phosphate; Fumarate; fluvastatin; fluvstatin-glucuronide; des-isopropyl-dihydro-fluvastatin-tetranor; des-isopropyl-dihydro-fluvastatin-tetranor-glucuronide; D-Glucose 6-phosphate; D-Galactose; D-Galactarate; D-Galactonate; galactitol; D-Galacturonate; D-Glucosamine; gamma-butyrobetaine; glycocholate; glucuronide-conjugate of 3-methoxy-acetaminophen; D-glucose; D-gluconate; D-glucarate(2-); D-glucuronate; L-glutamine; Galantamine; Galantamine Glucuronide; L-glutamate; Glycine; Glycyl-L-asparagine; Glycyl-L-aspartate; glycine betaine; Glycerol; Glycerol 3-phosphate; glycolate; Gly-Cys; Glycyl-L-glutamine; Glycyl-L-glutamate; Glycylleucine; Glycyl-L-methionine; Glycylphenylalanine.
Boundary reactions, extracellular space, both ways: Glycylproline; Glycyl-L-tyrosine; Gemfibrozil; Gemfibrozil 1-O-Beta-Glucuronide; Gemfibrozil M1 (4-Ring Hydroxylated Metabolite); Gemfibrozil M2 (Benzyl Alcohol Metabolite); Gemfibrozil M3 (Benzoic Acid Metabolite); M3 Glucuronide; M2 Glucuronide; M1 Glucuronide; Guanosine; glucuronide-thiomethyl-acetaminophen conjugate; proton; Hydrogen; Water; Hexadecanoate (n-C16:0); hexanesulfonate; Hg2+; L-histidine; Hesperetin; Hesperetin 3,7-Diglucuronide; Hesperetin 3-O-Glucuronide (Aglycone Of Hesperidin); Hesperetin 3-O-Sulfate; Hesperetin 3-O-Glucuronide 7-Sulfate; Hesperetin 7-O-Glucuronide (Aglycone Of Hesperidin); Hesperetin 7-O-Sulfate; Hesperetin 7-O-Glucuronide 3-Sulfate; Hypoxanthine; ibuprofen-S; ibuprofen acyl glucuronide; L-Idonate; L-isoleucine; Indomethacin; Indomethacin Glucuronide; indole-3-acetate; Indole; Inosine; Indinavir; Indanyl Glucuronide M1; Isethionic acid; Isosorbide 5-Mononitrate; Isosorbide 5-Mononitrate 2-Beta-D-Glucuronide; potassium; Ketoprofen (2-(3-Benzoylphenyl)Propionic Acid); Ketoprofen Glucuronide; D-lactate; L-lactate; Lactulose; Lactose; L-leucine; Losartan-E3174/ losartan-M6; Losartan; Losartan-N1-glucuronide; Losartan-M4 (glucuronide derivative); Losartan-N2-glucuronide / Losartan-M7; L-lysine; L-malate; Maltose; Maltohexaose; maltotriose; D-Mannose; D-Mannose 6-phosphate; mannotriose (beta-1,4); Midazolam; Midazolam Glucuronide; Midazolam-Glucuronide; Melibiose; methanol; D-Methionine; L-methionine; L-methionyl-L-alanine; L-methionine-R-sulfoxide; L-Methionine Sulfoxide; magnesium; Misonidazole; Misonidazole Glucuronide; Mn2+; D-Mannitol; 3-(n-Morpholino)Propanesulfonic Acid; Menaquinone 7; Menaquinone 8; Morphine; Morphine 3-Glucuronide; Morphine 6-Glucuronide; methanesulfonate; Metronidazole; Metronidazole Beta-D-Glucuronide; Sodium; Nicotinate; Nicotinamide; Nitrosochloramphenicol; Ammonium; NMN; Nitrite; Nitrate; Nisoldipine (M5); Nisoldipine (M5) Glucuronide; Norverapamil; Norverapamil Glucuronide; Nitrazepam, Benzalin, Neozepam; O2; octadecanoate (n-C18:0); O-Desmethylepigalantamine; O-Desmethylepigalantamine Glucuronide; O-Desmethylgalantamine; O-Desmethylgalantamine Glucuronide; Etravarine Monohydroxylated (M1, M2, M3); Etravarine Monohydroxylated Glucuronide (M7); P-Hydroxyphenobarbital; Phenobarbital O-Glucuronide; Ornithine; oxalate(2-); phenylacetate; Lead; p-Cresol; L-phenylalanine; Protoheme; p-hydroxyphenylpropionic acid; 3-(3-Hydroxyphenyl)Propionate Glucuronide; Phenacetin Glucuronide; hydrogenphosphate; Pimelate; (R)-Pantothenate; Propionate; Diphosphate; Phenylpropanoate; L-proline; Probenecid; Probenecid Acyl Beta-D-Glucuronide; Prontosil; Prontosil Glucuronide; Propranolol; Propranolol Glucuronide; Paroxetine Mi; Paroxetine Mii; Paroxetine Mii Glucuronide; Paroxetine Mi Glucuronide; Putrescine; pitavastatin; pitavastatin-glucuronide; pravastatin; pravastatin glucuronide; Pyridoxamine; Pyridoxal; Pyridoxine; R406; Lactam N-Glucuronide Of R406; R529; Glucuronide R529; R788 (Fostamatinib).
Boundary reactions, extracellular space, both ways: Regorafenib; regorafenib-N-ß-glucuronide; Repaglinide; Repaglinide Acyl-Beta-D-Glucuronide; D-ribose; Riboflavin; L-Rhamnose; SKF 104557 (N-Despropyl Ropinirole); SKF 104557 Carbamyl Glucuronide; SKF 96990; SKF 96990 Glucuronide; Hydroxy Ropinirole; SKF 89124 Glucuronide; rosuvastatin; rosuvastatin-glucuronide; Salicin; Sb-611855 (Intermediate Of M3); Sb_Y (Intermediate Of M4); D-glucitol; SCH 488128; SCH 57871; SCH 57871 Glucuronide; selenate; selenite; D-serine; L-serine; Nw 1689 (N-Dealkylated Safinamide); Nw 1689 Acyl Glucuronide; Sulfathiazole; Sulfathiazole Glucuronide; Siroheme; simvastatin-acyl-glucuronide; 2-Sulfamoylacetylphenol; 2-Sulfamoylacetylphenol Glucuronide; simvastatin dihydroxy acid form; SN-38; SN38 glucuronide; sulfate; Spermidine; Sulfinpyrazone; Sulfinpyrazone Glucuronide; Sulfinpyrazone Sulfone; Sulfinpyrazone Sulfone Glucuronide; Sitagliptin; Sitagliptin M3 (Ether Glucuronide Conjugate Of A Hydroxylated Derivative); Sitagliptin M4 (N-Carbomyl Glucuronide Conjugate); Succinate; Sucrose; sulfoacetate; D-Tagaturonate; N-(2-Methyl-3-Chlorophenyl)-Anthranilic Acid; Taurine; taurocholate; taurochenodeoxycholate; Taurodeoxycholic acid; Troglitazone; Troglitazone Glucuronide; 5,6,7,8-Tetrahydrofolate; Thiamin; L-threonine; thiomethyl-sulphoxide-conjugate-acetaminophen; Thymidine; Tolfenamic Acid; Tolfenamic Acid 1A; Tolfenamic Acid 1B; Tolfenamic Acid 1X; Tolfenamic Acid 2; Tolfenamic Acid 2A; Tolfenamic Acid 3; Tolfenamic Acid 4; N-(2-Hydroxymethyl-3-Chlorophenyl)-Anthranilic Acid; N-(2-Hydroxymethyl-3-Chloro-4-Hydroxyphenyl)-Anthranilic Acid; N-(2-Formyl-3-Chlorophenyl) Anthranilic Acid; N-(2-Methyl-3- Chloro-4-Hydroxyphenyl)-Anthranilic Acid; Tolfenamic Acid M4A; N-(2-Methyl-3-Chloro-5-Hydroxyphenyl)-Anthranilic Acid; Tolfenamic Acid M5A; Tolfenamic Acid M5B; N-(2-Carboxy-3-Chlorophenyl)-Anthranilic Acid; N-(2-Methyl-3-Chloro-4-Metoxyphenyl)-Anthranilic Acid; Telmisartan; Telmisartan Glucuronide; trimethylamine; thiomethyl-conjugate-acetaminophen; Trimethylamine N-oxide; Tolcapone; Tolcapone N-Acetyl Amino Metabolite; Tolcapone N-Acetyl Amino Glucuronide; Tolcapone Amine Derivative; Tolcapone Amine Glucuronide; Tolcapone 3-Beta-D-Glucuronide; Tempol 1-O-Glucuronide And 4-O-Glucoside; Tempol 4-O-Glucoside; Tempol 4-O-Glucuronide; Tempol Hydroxylamine; Trehalose; L-tryptophan; thiomethyl-sulphoxide-acetaminophen-glucuronide; thiosulfate(2-); tetradecanoate (n-C14:0); L-tyrosine; uracil; Uridine; L-valine; Xanthine; xanthosine; aldehydo-D-xylose; Zinc.

Genes: BF03_RS03785, WP_000072067.1, WP_000833618.1, BF03_RS07235, WP_000918826.1, BF03_RS22105, BF03_RS17575, BF03_RS12280, WP_001281242.1, BF03_RS04150, BF03_RS23875, BF03_RS07440, BF03_RS18755, BF03_RS04785, BF03_RS21395, WP_000126687.1, BF03_RS02065, BF03_RS03800, WP_000059106.1, BF03_RS03795, BF03_RS07405, BF03_RS11095, BF03_RS05885, BF03_RS14520, BF03_RS05805, BF03_RS23950, BF03_RS10165, BF03_RS05815, BF03_RS05915, BF03_RS10555, BF03_RS05855, BF03_RS06540, BF03_RS06535, BF03_RS02620, BF03_RS18805, BF03_RS21385, BF03_RS15325, BF03_RS05800, WP_000004477.1, BF03_RS05960, BF03_RS05555, BF03_RS05865, BF03_RS05830, BF03_RS05870, BF03_RS03070, BF03_RS23855, BF03_RS0127365, BF03_RS22955, BF03_RS05905, BF03_RS05820, BF03_RS05875, BF03_RS03460, BF03_RS05880, BF03_RS05850, BF03_RS15340, BF03_RS01120, BF03_RS19985, BF03_RS05930, BF03_RS00845, BF03_RS11160, BF03_RS05760, BF03_RS05810, BF03_RS01115, BF03_RS10150, BF03_RS05895, BF03_RS15335, BF03_RS22950, BF03_RS04790, BF03_RS05765, BF03_RS02625, BF03_RS05890, BF03_RS15905, BF03_RS05840, BF03_RS05920, BF03_RS15320, BF03_RS07240, BF03_RS09555, BF03_RS13055, BF03_RS03075, BF03_RS06345, BF03_RS24660, BF03_RS0124965, BF03_RS05835, BF03_RS02630, BF03_RS03465, BF03_RS01125, BF03_RS03805, BF03_RS06350, BF03_RS15330, BF03_RS19515, BF03_RS05825, BF03_RS01740, BF03_RS08530, BF03_RS01745, BF03_RS05860, BF03_RS05910, BF03_RS14465, BF03_RS05845, BF03_RS06640, BF03_RS02615, BF03_RS05925, BF03_RS02610, WP_001031055.1, BF03_RS06620, BF03_RS07280, BF03_RS11755, BF03_RS03810, WP_000239730.1, BF03_RS10300, BF03_RS10160, WP_000437371.1, BF03_RS07230